One subsystem of 1496.6008 (emmamglass/ProbioticsAndWomensHealth), a genome-scale metabolic model of Clostridioides difficile: 3 reactions and 6 genes.
The model file names no subsystems; reactions are grouped by the subsystem or pathway that their identifiers have in BiGG, VMH, KEGG or MetaCyc, so a group may be only a fragment of its pathway.
The model names genes by KEGG entries, such as lrs:PX52LOC_04805. These are probably homologs, not this organism's own genes.

1. NIT2 (NITRILASE 2), EC 3.5.5.1
   NH3 + PACT → Benzyl cyanide + 2 H2O + H+  (cytosol)
   Genes: lrs:PX52LOC_04805 or cdf:CD630_28420

2. Acrylamidase, EC 3.5.1.4
   Acrylamide + H2O → Acrylate + NH3  (cytosol)
   Genes: vei:Veis_0353 or lagg:B0E33_10030 or fbt:D770_25305

3. 2-Hydroxy-6-oxoocta-2,4,7-trienoate formylhydrolase, EC 3.7.1.9
   2-Hydroxy-6-oxoocta-2,4,7-trienoate + H2O → Oxopent-4-enoate + H+ + Acrylate  (cytosol)
   Genes: pnp:IJ22_48610

Genes: lrs:PX52LOC_04805, cdf:CD630_28420, vei:Veis_0353, lagg:B0E33_10030, fbt:D770_25305, pnp:IJ22_48610

Subsystem: Styrene degradation